Glyoxylate and dicarboxylate metabolism in Arabidopsis thaliana
Subsystem of model (SysBioInra/RBApy), a genome-scale metabolic model of Arabidopsis thaliana. It holds 19 reactions and 25 genes.

- (S)-Malate_c + NAD+ ⇌ Oxaloacetate_c + NADH + H+_c in the cytosol. malate dehydrogenase, cytosolic, putative (EC 1.1.1.37), encoded by c-NAD-MDH1 or mMDH1 or PMDH1 or mMDH2 or MDH or PMDH2 or c-NAD-MDH2 or c-NAD-MDH3 or AT5G58330.
- 5,10-Methylenetetrahydrofolate + NADP+ ⇌ 5,10-Methenyltetrahydrofolate + NADPH + H+_c in the cytosol. tetrahydrofolate dehydrogenase/cyclohydrolase, putative (EC 3.5.4.9), encoded by AT3G12290.
- 5,10-Methenyltetrahydrofolate + H2O_c ⇌ 10-Formyltetrahydrofolate + H+_c in the cytosol. formate--tetrahydrofolate ligase / 10-formyltetrahydrofolate synthetase (THFS) (EC 3.5.4.9, 6.3.4.3), encoded by THFS or AT3G12290.
- Tetrahydrofolate + Formate + ATP_c ⇌ ADP_c + Orthophosphate_c + 10-Formyltetrahydrofolate in the cytosol. formate--tetrahydrofolate ligase / 10-formyltetrahydrofolate synthetase (THFS) (EC 3.5.4.9, 6.3.4.3), encoded by THFS or AT3G12290.
- 10-Formyltetrahydrofolate + H2O_c → Formate + Tetrahydrofolate in the cytosol. formyltetrahydrofolate deformylase, putative (EC 3.5.1.10), encoded by AT4G17360.
- (S)-Malate_m + NAD+ ⇌ Oxaloacetate_m + NADH + H+_m in the mitochondrion. malate dehydrogenase [NAD], mitochondrial (EC 1.1.1.37), encoded by c-NAD-MDH1 or mMDH1 or PMDH1 or mMDH2 or MDH or PMDH2 or c-NAD-MDH2 or c-NAD-MDH3 or AT5G58330.
- Acetyl-CoA + H2O_m + Oxaloacetate_m → Citrate_m + CoA_m in the mitochondrion. citrate synthase, mitochondrial, putative (EC 2.3.3.3), no gene assigned.
- (S)-Malate_p + NAD+ ⇌ Oxaloacetate_p + NADH + H+_p in the plastid. malate dehydrogenase [NAD], chloroplast (MDH) (EC 1.1.1.37), encoded by c-NAD-MDH1 or mMDH1 or PMDH1 or mMDH2 or MDH or PMDH2 or c-NAD-MDH2 or c-NAD-MDH3 or AT5G58330.
- Glycolate_x + Oxygen_x → Glyoxylate + H2O2_x in the peroxisome. (S)-2-hydroxy-acid oxidase, peroxisomal, putative / glycolate oxidase, putative / short chain alpha-hydroxy acid oxidase, putative (EC 1.1.3.15), encoded by GOX2 or GOX3.
- Acetyl-CoA + H2O_x + Glyoxylate ⇌ (S)-Malate_x + CoA_x in the peroxisome. malate synthase, putative (EC 2.3.3.9), encoded by MLS.
- (S)-Malate_x + NAD+_x ⇌ Oxaloacetate_x + NADH_x + H+_x in the peroxisome. malate dehydrogenase, glyoxysomal, putative (EC 1.1.1.37), encoded by c-NAD-MDH1 or mMDH1 or PMDH1 or mMDH2 or MDH or PMDH2 or c-NAD-MDH2 or c-NAD-MDH3 or AT5G58330.
- Formate + NAD+_x ⇌ H+_x + CO2 + NADH_x in the peroxisome. formate dehydrogenase (FDH) (EC 1.2.1.2), encoded by FDH.
- Acetyl-CoA + H2O_x + Oxaloacetate_x → Citrate_x + CoA_x in the peroxisome. citrate synthase, glyoxysomal, putative (EC 2.3.3.3), no gene assigned.
- Citrate_x ⇌ cis-Aconitate + H2O_x in the peroxisome. aconitate hydratase, cytoplasmic, putative / citrate hydro-lyase/aconitase, putative (EC 4.2.1.4), no gene assigned.
- cis-Aconitate + H2O_x ⇌ Isocitrate_x in the peroxisome. aconitate hydratase, cytoplasmic, putative / citrate hydro-lyase/aconitase, putative (EC 4.2.1.3), encoded by ACO3 or ACO2 or ACO1.
- Isocitrate_x → Succinate_x + Glyoxylate in the peroxisome. isocitrate lyase, putative (EC 4.1.3.1), encoded by ICL.
- D-Ribulose 1,5-bisphosphate + Oxygen_p → 3-Phospho-D-glycerate_p + 2-Phosphoglycolate in the plastid. ribulose bisphosphate carboxylase small chain 1A / RuBisCO small subunit 1A (RBCS-1A) (ATS1A) (EC 4.1.1.39), encoded by rbcL or RBCS1A or RBCS3B or RBCS2B or RBCS1B.
- 2-Phosphoglycolate + H2O_p → Glycolate_p + Orthophosphate_p in the plastid. phosphoglycolate phosphatase (EC 3.1.3.18), no gene assigned.
- ATP_p + D-Glycerate_p ⇌ ADP_p + 3-Phospho-D-glycerate_p in the plastid. glycerate kinase (EC 2.7.1.31), no gene assigned.

Genes: c-NAD-MDH1, mMDH1, PMDH1, mMDH2, MDH, PMDH2, c-NAD-MDH2, c-NAD-MDH3, AT5G58330, MLS, GOX2, GOX3, ICL, FDH, THFS, AT3G12290, AT4G17360, ACO3, ACO2, ACO1, rbcL, RBCS1A, RBCS3B, RBCS2B, RBCS1B